AGORA2 Bacteroides sp 3 2 5: Vitamin B12 metabolism
Organism: Bacteroides sp 3 2 5
29 reactions and 21 genes.

1. Cobinamide adenyltransferase (CBIAT), EC 2.5.1.17
   ATP + Cobinamide + H+ <-> Adenosyl cobinamide + triphosphate(5-)  (cytosol)
   Genes: 457392.3.peg.2606 or 457392.3.peg.3530

2. Adenosyl cobinamide kinase (ADOCBIK), EC 2.7.1.156
   Adenosyl cobinamide + ATP -> Adenosyl cobinamide phosphate + ADP + H+  (cytosol)
   Genes: 457392.3.peg.2591

3. Adenosyl cobinamide phosphate guanyltransferase (ACBIPGT), EC 2.7.1.156
   Adenosyl cobinamide phosphate + GTP + H+ -> Adenosine-GDP-cobinamide + Diphosphate  (cytosol)
   Genes: 457392.3.2591_35.peg

4. Adenosylcobalamin 5-phosphate synthase (ADOCBLS), EC 3.1.3.73
   Adenosine-GDP-cobinamide + N1-(alpha-D-ribosyl)-5,6-dimethylbenzimidazole -> Adenosylcobalamin + GMP + H+  (cytosol)
   Genes: 457392.3.2593_37.peg

5. cob(I)alamin adenosyltransferase (CBLAT), EC 2.5.1.17
   ATP + Cob(I)alamin + H+ <-> Adenosylcobalamin + triphosphate(5-)  (cytosol)
   Genes: 457392.3.peg.2606 or 457392.3.peg.3530

6. Adenosyl cobinamide kinase (GTP) (ADOCBIK2), EC 2.7.1.156
   Adenosyl cobinamide + GTP -> Adenosyl cobinamide phosphate + GDP + H+  (cytosol)
   Genes: 457392.3.peg.2591

7. precorrin-3B C17-methyltransferase (CPC3MT), EC 2.1.1.131
   S-Adenosyl-L-methionine + cobalt-precorrin 3 -> S-Adenosyl-L-homocysteine + cobalt-precorrin 4  (cytosol)
   Genes: 457392.3.2621_8_25.peg or 457392.3.2623_7.peg

8. precorrin-5 C1-methyltransferase (CPC5MT), EC 2.1.1.-
   S-Adenosyl-L-methionine + cobalt-precorrin 5 + H2O -> Acetaldehyde + S-Adenosyl-L-homocysteine + cobalt-precorrin 6 + H+  (cytosol)
   Genes: 457392.3.peg.2624

9. precorrin-6A reductase (CPC6R), EC 1.3.1.54
   cobalt-precorrin 6 + H+ + NADPH -> cobalt-dihydro-precorrin 6 + NADP+  (cytosol)
   Genes: 457392.3.2624_16_14.peg

10. precorrin-6Y C5,15-methyltransferase (decarboxylating) (CPC6MT), EC 2.1.1.132
   2 S-Adenosyl-L-methionine + cobalt-dihydro-precorrin 6 -> 2 S-Adenosyl-L-homocysteine + CO2 + cobalt-precorrin 8 + H+  (cytosol)
   Genes: 457392.3.2622_22_18.peg

11. precorrin-8X methylmutase (CPC8MM), EC 5.4.1.2
   cobalt-precorrin 8 <-> Cobyrinate  (cytosol)
   Genes: 457392.3.2621_8_25.peg

12. Cob(II)yrinate a,c-diamide synthase (glutamine-hydrolysing) (CYRDAS), EC 6.3.1.-
   2 ATP + Cobyrinate + 2 L-glutamine + H2O -> 2 ADP + Cob(II)yrinate a,c diamide + 2 L-glutamate + H+ + Diphosphate  (cytosol)
   Genes: 457392.3.2607_27.peg

13. cob(II)yrinic acid a,c-diamide reductase (CYRDAR), EC 1.16.8.1
   2 Cob(II)yrinate a,c diamide + NADH -> 2 Cob(I)yrinate a,c diamide + H+ + NAD+  (cytosol)
   Genes: 457392.3.peg.2607

14. cob(I)yrinic acid a,c-diamide adenosyltransferase (CYRDAAT), EC 2.5.1.17
   ATP + Cob(I)yrinate a,c diamide + H+ -> Adenosyl cobyrinate diamide + triphosphate(5-)  (cytosol)
   Genes: 457392.3.2606_31.peg or 457392.3.3530_31.peg

15. adenosylcobyric acid synthase (glutamine-hydrolysing) (ADCYRS), EC 6.3.5.10
   Adenosyl cobyrinate diamide + 4 ATP + 4 L-glutamine + 4 H2O -> adenosyl-cobyric acid + 4 ADP + 4 L-glutamate + 4 H+ + 4 phosphate  (cytosol)
   Genes: 457392.3.2594.peg

16. adenosylcobinamide-phosphate synthase (ADCPS1), EC 6.3.1.10
   adenosyl-cobyric acid + 1-Aminopropan-2-ol + ATP -> Adenosyl cobinamide + ADP + H+ + phosphate  (cytosol)
   Genes: 457392.3.2591_35.peg

17. adenosylcobinamide-phosphate synthase (ADCPS2), EC 6.3.1.10
   adenosyl-cobyric acid + D-1-Aminopropan-2-ol O-phosphate + ATP -> Adenosyl cobinamide phosphate + ADP + H+ + phosphate  (cytosol)
   Genes: 457392.3.2595_33.peg

18. Precorrin-5 C1-methyltransferase, step 2 (CPC5MT2)
   S-Adenosyl-L-methionine + Cobalt-precorrin-5b -> S-Adenosyl-L-homocysteine + cobalt-precorrin 6  (cytosol)
   Genes: 457392.3.2624_16_14.peg

19. Oxygen Independent coproporphyrinogen-III oxidase (CPPPGO2), EC 1.3.99.22
   2 S-Adenosyl-L-methionine + Coproporphyrinogen III -> 2 CO2 + 2 5-Deoxyadenosine + 2 L-methionine + Protoporphyrinogen IX  (cytosol)
   Genes: 457392.3.peg.3777

20. precorrin-3B C17-methyltransferase (PC17M), EC 2.1.1.131
   S-Adenosyl-L-methionine + Precorrin 3B -> S-Adenosyl-L-homocysteine + 3 H+ + Precorrin 4  (cytosol)
   Genes: 457392.3.2621_8_25.peg or 457392.3.2623_7.peg

21. precorrin-4 C11-methyltransferase (PC11M), EC 2.1.1.133
   S-Adenosyl-L-methionine + Precorrin 4 -> S-Adenosyl-L-homocysteine + H+ + Precorrin 5  (cytosol)
   Genes: 457392.3.2623_7.peg

22. precorrin-2 C20-methyltransferase (PC20M), EC 2.1.1.130
   S-Adenosyl-L-methionine + dihydrosirohydrochlorin -> S-Adenosyl-L-homocysteine + H+ + Precorrin 3 A  (cytosol)
   Genes: 457392.3.2392.peg

23. precorrin-6A reductase (PC6AR), EC 1.3.1.54
   H+ + NADPH + Precorrin 6A -> NADP+ + Precorrin 6B  (cytosol)
   Genes: 457392.3.2624_16_14.peg

24. precorrin-6Y C5,15-methyltransferase (decarboxylating) (PC6YM), EC 2.1.1.132
   2 S-Adenosyl-L-methionine + Precorrin 6B -> 2 S-Adenosyl-L-homocysteine + CO2 + 2 H+ + Precorrin 8  (cytosol)
   Genes: 457392.3.2622_22_18.peg

25. precorrin-8X methylmutase (PC8XM), EC 5.4.1.2
   H+ + Precorrin 8 -> Hydrogenobyrinate  (cytosol)
   Genes: 457392.3.2621_8_25.peg

26. Hydrogenobyrinate  <=> Hydrogenobyrinate a,c diamide (R05224), EC 6.3.5.9, 6.3.5.11
   2 ATP + 2 L-glutamine + H2O + Hydrogenobyrinate -> 2 ADP + 2 L-glutamate + H+ + Hydrogenobyrinate a,c diamide + Diphosphate  (cytosol)
   Genes: 457392.3.2607_27.peg

27. alpha-ribazole 5-phosphate phosphatase (RZ5PP), EC 3.1.3.-
   N1-(5-Phospho-alpha-D-ribosyl)-5,6-dimethylbenzimidazole + H2O -> phosphate + N1-(alpha-D-ribosyl)-5,6-dimethylbenzimidazole  (cytosol)
   Genes: 457392.3.peg.2594

28. sirohydrochlorin cobaltochelatase, irreversible (SHCHCC2), EC 4.99.1.3
   Co2+ + sirohydrochlorin -> cobalt-precorrin 2 + H+  (cytosol)
   Genes: 457392.3.2614_3.peg

29. threonine-phosphate decarboxylase (THRPD), EC 4.1.1.81
   H+ + L-Threonine O-3-phosphate -> D-1-Aminopropan-2-ol O-phosphate + CO2  (cytosol)
   Genes: 457392.3.2596.peg

Genes: 457392.3.2591_35.peg, 457392.3.2595_33.peg, 457392.3.2594.peg, 457392.3.peg.2591, 457392.3.2593_37.peg, 457392.3.peg.2606, 457392.3.peg.3530, 457392.3.2621_8_25.peg, 457392.3.2623_7.peg, 457392.3.peg.2624, 457392.3.2624_16_14.peg, 457392.3.2622_22_18.peg, 457392.3.peg.3777, 457392.3.2606_31.peg, 457392.3.3530_31.peg, 457392.3.peg.2607, 457392.3.2607_27.peg, 457392.3.2392.peg, 457392.3.peg.2594, 457392.3.2614_3.peg, 457392.3.2596.peg